Folate transport and metabolism - Geothrix sp. L227-G1
KEGG pathway get04981
Organism: Geothrix sp. L227-G1 (Prokaryotes > Bacteria > Acidobacteriota > Geothrix)
The steps and any description are KEGG's general ones. This genome's genes are matched to them by orthology.
Only part of this genome's gene assignments is listed here.
Class: Organismal Systems > Digestive system

Genes:
- metH (QOZ81_002825): 5-methyltetrahydrofolate--homocysteine methyltransferase [K00548; EC 2.1.1.13]
